EMBL GEMs Phocaeicola abscessus CCUG 55929: Central Metabolism
Organism: Phocaeicola abscessus CCUG 55929
4 reactions and 6 genes.
The model file names no subsystems; reactions are grouped by the subsystem or pathway that their identifiers have in BiGG, VMH, KEGG or MetaCyc, so a group may be only a fragment of its pathway.

1. Fumarate reductase / succinate dehydrogenase (irreversible) (periplasmic, membrane potential dissipating) (FRD2rpp)
   Menaquinone 8 [cytosol] + Succinate [cytosol] + 2 H+ [periplasm] → Fumarate [cytosol] + 2 H+ [cytosol] + Menaquinol 8 [cytosol]
   Genes: BN102_RS01655 [WP_019207318_1] and BN102_RS01660 [WP_019207319_1] and BN102_RS01665 [WP_021312039_1]

2. Isobutyryl-CoA mutase (IBTMr), EC 5.4.99.13
   Butanoyl-CoA ⇌ Isobutyryl-CoA  (cytosol)

3. Inositol 2-dehydrogenase (INS2D), EC 1.1.1.18
   Myo-Inositol + NAD+ → H+ + NADH + 2-Inosose  (cytosol)
   Genes: BN102_RS07290 [WP_019208458_1] or BN102_RS06595 [WP_035455777_1]

4. Pyruvate,phosphate dikinase. (PPDK), EC 2.7.9.1
   ATP + Phosphate + Pyruvate → AMP + H+ + Phosphoenolpyruvate + Diphosphate  (cytosol)
   Genes: ppdK [WP_019207937_1]

Genes: BN102_RS01655, BN102_RS01660, BN102_RS01665, BN102_RS07290, BN102_RS06595, ppdK